One subsystem of Gut microbiome atlas model msp_1221, a genome-scale metabolic model of [Mycoplasma] sp. CAG:776 (metagenomic species pangenome msp_1221): 4 reactions.
The model file names no subsystems; reactions are grouped by the subsystem or pathway that their identifiers have in BiGG, VMH, KEGG or MetaCyc, so a group may be only a fragment of its pathway.

reaction | equation | compartment | EC | gene rule | PMID
L-Histidinol-phosphate phosphohydrolase | H2O + L-histidinol-phosphate → Phosphate + H+ + L-Histidinol | cytosol | 3.1.3.15 | - | -
5-Amino-2-oxopentanoate:2-oxoglutarate aminotransferase | 2-Oxoglutarate + L-histidinol-phosphate ⇌ L-Glutamate + imidazole acetol-phosphate | cytosol | 2.6.1.9 | - | -
Imidazole-glycerol-3-phosphate synthase | L-Glutamine + phosphoribulosylformimino-AICAR-phosphate → L-Glutamate + H+ + D-erythro-imidazol-glycerol-phosphate + AICAR | cytosol | 2.4.2.-, 4.1.3.-, 4.3.2.10 | - | -
D-erythro-1-(Imidazol-4-yl)glycerol 3-phosphate hydro-lyase | D-erythro-imidazol-glycerol-phosphate → H2O + imidazole acetol-phosphate | cytosol | 4.2.1.19 | - | -

Subsystem: Histidine metabolism